ijo1366_netrxn_irreversible (dmccloskey/SBaaS): Tyrosine, Tryptophan, and Phenylalanine Metabolism
Organism: Escherichia coli str. K-12 substr. MG1655
21 reactions and 15 genes.

1. tryptophan synthase (indoleglycerol phosphate) (TRPS1), EC 4.2.1.20
   L-Serine + C'-(3-Indolyl)-glycerol 3-phosphate -> Glyceraldehyde 3-phosphate + L-Tryptophan + H2O  (cytoplasm)
   Genes: trpA and trpB

2. Tryptophanase (L-tryptophan) (TRPAS2), EC 4.1.99.1
   L-Tryptophan + H2O -> Ammonium + Pyruvate + Indole  (cytoplasm)
   Genes: tnaA

3. tryptophan synthase (indole) (TRPS2), EC 4.2.1.122, 4.2.1.20
   L-Serine + Indole -> L-Tryptophan + H2O  (cytoplasm)
   Genes: trpA and trpB

4. TRPAS2_reverse
   Ammonium + Indole + Pyruvate -> L-Tryptophan + H2O  (cytoplasm)
   Genes: tnaA

5. tryptophan synthase (indoleglycerol phosphate) (TRPS3), EC 4.1.2.8, 4.2.1.20
   C'-(3-Indolyl)-glycerol 3-phosphate -> Glyceraldehyde 3-phosphate + Indole  (cytoplasm)
   Genes: trpA and trpB

6. chorismate mutase (CHORM), EC 5.4.99.5
   chorismate -> Prephenate  (cytoplasm)
   Genes: pheA or tyrA

7. prephenate dehydrogenase (PPND), EC 1.3.1.12
   NAD+ + Prephenate -> 3-(4-Hydroxyphenyl)pyruvate + CO2 + NADH  (cytoplasm)
   Genes: tyrA

8. TYRTA_reverse
   3-(4-Hydroxyphenyl)pyruvate + L-Glutamate -> L-Tyrosine + 2-Oxoglutarate  (cytoplasm)
   Genes: tyrB or aspC

9. phenylalanine transaminase (PHETA1), EC 2.6.1.1, 2.6.1.5, 2.6.1.57
   L-Phenylalanine + 2-Oxoglutarate -> L-Glutamate + Phenylpyruvate  (cytoplasm)
   Genes: tyrB or aspC or ilvE

10. PHETA1_reverse
   Phenylpyruvate + L-Glutamate -> L-Phenylalanine + 2-Oxoglutarate  (cytoplasm)
   Genes: tyrB or aspC or ilvE

11. tyrosine transaminase (TYRTA), EC 2.6.1.1, 2.6.1.5, 2.6.1.57
   L-Tyrosine + 2-Oxoglutarate -> 3-(4-Hydroxyphenyl)pyruvate + L-Glutamate  (cytoplasm)
   Genes: tyrB or aspC

12. prephenate dehydratase (PPNDH), EC 4.2.1.51, 4.2.1.91
   H+ + Prephenate -> CO2 + Phenylpyruvate + H2O  (cytoplasm)
   Genes: pheA

13. chorismate synthase (CHORS), EC 4.2.3.5
   5-O-(1-Carboxyvinyl)-3-phosphoshikimate -> chorismate + Phosphate  (cytoplasm)
   Genes: aroC

14. 3-dehydroquinate dehydratase, irreversible (DHQTi), EC 4.2.1.10
   3-Dehydroquinate -> H2O + 3-Dehydroshikimate  (cytoplasm)
   Genes: aroD

15. shikimate dehydrogenase (SHK3Dr), EC 1.1.1.25, 1.1.1.282
   3-Dehydroshikimate + H+ + NADPH -> Shikimate + NADP+  (cytoplasm)
   Genes: ydiB or aroE

16. shikimate kinase (SHKK), EC 2.7.1.71
   Shikimate + ATP -> ADP + Shikimate 5-phosphate + H+  (cytoplasm)
   Genes: aroK or aroL

17. 3-phosphoshikimate 1-carboxyvinyltransferase (PSCVT), EC 2.5.1.19
   Shikimate 5-phosphate + Phosphoenolpyruvate -> Phosphate + 5-O-(1-Carboxyvinyl)-3-phosphoshikimate  (cytoplasm)
   Genes: aroA

18. PSCVT_reverse
   5-O-(1-Carboxyvinyl)-3-phosphoshikimate + Phosphate -> Phosphoenolpyruvate + Shikimate 5-phosphate  (cytoplasm)
   Genes: aroA

19. SHK3Dr_reverse
   Shikimate + NADP+ -> H+ + NADPH + 3-Dehydroshikimate  (cytoplasm)
   Genes: ydiB or aroE

20. Quinate dehydrogenase (QUINDH), EC 1.1.1.24, 1.1.1.282
   NAD+ + Quinate -> 2 H+ + 3-Dehydroquinate + NADH  (cytoplasm)
   Genes: ydiB

21. QUINDH_reverse
   3-Dehydroquinate + 2 H+ + NADH -> NAD+ + Quinate  (cytoplasm)
   Genes: ydiB